ModelinRefCondition_ribflv_c (bgoli/cbmpy-dev): Methylglyoxal Metabolism
Organism: an organism or community that the file does not name
3 reactions.
The model file names no subsystems; reactions are grouped by the subsystem or pathway that their identifiers have in BiGG, VMH, KEGG or MetaCyc, so a group may be only a fragment of its pathway.

reaction | equation | compartment | EC | gene rule | PMID
methylglyoxal synthase | Dihydroxyacetone phosphate -> Phosphate + Methylglyoxal | cytosol | 4.2.3.3 | - | -
lactoylglutathione lyase | Reduced glutathione + Methylglyoxal <-> (R)-S-Lactoylglutathione | cytosol | 4.4.1.5 | - | -
hydroxyacylglutathione hydrolase | H2O + (R)-S-Lactoylglutathione -> H+ + Reduced glutathione + D-Lactate | cytosol | 3.1.2.6 | - | -